Organism: Pseudomonas aeruginosa
Category: Metabolic
Propagated by homology from PW001171

Summary:
Phospholipids are membrane components in P. aeruginosa. All phospholipids contain sn-glycerol-3-phosphate esterified with fatty acids at the sn-1 and sn-2 positions. The reaction starts from a glycerone phosphate (dihydroxyacetone phosphate) produced in glycolysis. The glycerone phosphate is transformed into an sn-glycerol 3-phosphate (glycerol 3 phosphate) by NADPH-driven glycerol-3-phosphate dehydrogenase. sn-Glycerol 3-phosphate is transformed to a 1-acyl-sn-glycerol 3-phosphate (lysophosphatidic acid). This can be achieved by an sn-glycerol-3-phosphate acyltransferase that interacts either with a long-chain acyl-CoA or with an acyl-[acp]. The 1-acyl-sn-glycerol 3-phosphate is transformed into a 1,2-diacyl-sn-glycerol 3-phosphate (phosphatidic acid) through a 1-acylglycerol-3-phosphate O-acyltransferase. This compound is then converted into a CPD-diacylglycerol through a CTP phosphatidate cytididyltransferase. CPD-diacylglycerol can be transformed either into an L-1-phosphatidylserine or an L-1-phosphatidylglycerol-phosphate through a phosphatidylserine synthase or a phosphatidylglycerophosphate synthase, respectively. The L-1-phosphatidylserine transforms into L-1-phosphatidylethanolamine through a phosphatidylserine decarboxylase. On the other hand, L-1-phosphatidylglycerol-phosphate gets transformed into an L-1-phosphatidyl-glycerol through a phosphatidylglycerophosphatase. These 2 products combine to produce a cardiolipin and an ethanolamine. The L-1 phosphatidyl-glycerol can also interact with cardiolipin synthase resulting in a glycerol and a cardiolipin.

Reactions:
1. Dihydroxyacetone phosphate + Hydrogen Ion + NADPH => NADP + Glycerol 3-phosphate; catalysed by glycerol-3-phosphate dehydrogenase (aerobic); EC 1.1.1.94
2. CDP-DG(17:0cycw7/18:1(9Z)) + Glycerol 3-phosphate => Cytidine monophosphate + PGP(17:0cycw7/18:1(9Z)) + Hydrogen Ion; EC 2.7.8.5
3. PGP(17:0cycw7/18:1(9Z)) + Water => Phosphate + PG(17:0cycw7/18:1(9Z)); catalysed by phosphatidylglycerophosphatase
4. PG(15:0cycw5/18:1(9Z)) + PG(17:0cycw7/18:1(9Z)) => Glycerol + CL(15:0cycw5/18:1(9Z)/17:0cycw7/18:1(9Z)); catalysed by cardiolipin synthase (clsA); EC 2.7.8.-
5. Glycerol 3-phosphate + 9,10-Methylenetetradecanoyl-CoA => Coenzyme A + LPA(15:0cycw5/0:0); catalysed by Glycerol-3-phosphate acyltransferase (plsB)
6. LPA(15:0cycw5/0:0) + acyl-[acp] => a holo-[acyl-carrier protein] + PA(15:0cycw5/18:1(9Z)); EC 2.3.1.51
7. Cytidine triphosphate + Hydrogen Ion + PA(15:0cycw5/18:1(9Z)) => CDP-DG(15:0cycw5/18:1(9Z)) + Pyrophosphate
8. L-Serine + CDP-DG(15:0cycw5/18:1(9Z)) => Cytidine monophosphate + Hydrogen Ion + PS(15:0cycw5/18:1(9Z))
9. Hydrogen Ion + PS(15:0cycw5/18:1(9Z)) => Carbon dioxide + PE(15:0cycw5/18:1(9Z)); catalysed by Phosphatidylserine decarboxylase proenzyme (psd)
10. PE(15:0cycw5/18:1(9Z)) + PG(17:0cycw7/18:1(9Z)) => Ethanolamine + CL(15:0cycw5/18:1(9Z)/17:0cycw7/18:1(9Z))
11. LPA(15:0cycw5/0:0) + Oleoyl-CoA => Coenzyme A + PA(15:0cycw5/18:1(9Z))
12. acyl-[acp] + Glycerol 3-phosphate => a holo-[acyl-carrier protein] + LPA(15:0cycw5/0:0); catalysed by Glycerol-3-phosphate acyltransferase (plsB); EC 2.3.1.15

Linked pathways:
Glycolysis and Pyruvate Dehydrogenase (SMP0000807) via Dihydroxyacetone phosphate

Proteins:
Cardiolipin synthase A (clsA, B7V5T6); acyl-[acp]; Phosphatidylserine decarboxylase proenzyme (psd, A6VD70); Glycerol-3-phosphate acyltransferase (plsB, B7V2U0)

Metabolites:
9,10-Methylenetetradecanoyl-CoA; CDP-DG(15:0cycw5/18:1(9Z)); CDP-DG(17:0cycw7/18:1(9Z)); CL(15:0cycw5/18:1(9Z)/17:0cycw7/18:1(9Z)); Carbon dioxide; Coenzyme A; Cytidine monophosphate; Cytidine triphosphate; Dihydroxyacetone phosphate; Ethanolamine; Glycerol; Glycerol 3-phosphate; Hydrogen Ion; L-Serine; LPA(15:0cycw5/0:0); NADP; NADPH; Oleoyl-CoA; PA(15:0cycw5/18:1(9Z)); PE(15:0cycw5/18:1(9Z)); PG(15:0cycw5/18:1(9Z)); PG(17:0cycw7/18:1(9Z)); PGP(17:0cycw7/18:1(9Z)); PS(15:0cycw5/18:1(9Z)); Phosphate; Pyrophosphate; Water; a holo-[acyl-carrier protein]

Pathway: Phospholipid Biosynthesis CL(15:0cycw5/18:1(9Z)/17:0cycw7/18:1(9Z)) (SMP0121499, PW122807)